One subsystem of AGORA2 Streptococcus agalactiae BSU442, a genome-scale metabolic model of Streptococcus agalactiae BSU442, version 2.01: 12 reactions and 6 genes.

1. acetolactate synthase, EC 2.2.1.6
   H+ + 2 Pyruvate -> (S)-2-Acetolactate + CO2  (cytosol)
   Genes: WP_000140346.1
   MetaNetX MNXR68259

2. pyruvatethiamin diphosphate acetaldehydetransferase, EC 2.2.1.6
   H+ + Pyruvate + Thiamine diphosphate -> CO2 + Hydroxy ethyl Thiamin diphosphate  (cytosol)
   Genes: SAG0097_RS117225 or WP_000140346.1
   MetaNetX MNXR73600

3. 3 hydroxyisobutyrate dehydrogenase, EC 1.1.1.31
   3-hydroxy-2-methylpropanoate + NAD+ -> 2-methyl-3-oxopropanoate + H+ + NADH  (cytosol)
   Genes: SAG0097_RS112550
   MetaNetX MNXR2960

4. Isoleucine Transaminase, EC 2.6.1.42
   2-Oxoglutarate + L-isoleucine <-> 3-methyl-2-oxopentanoate + L-glutamate  (cytosol)
   Genes: 1154826.3.880_18.peg
   Rhea 24804; KEGG R02199; MetaNetX MNXR96228

5. 2-oxoisovalerate dehydrogenase (acylating; 3-methyl-2-oxopentanoate), EC 1.2.1.25
   3-methyl-2-oxopentanoate + CoA + NAD+ -> 2-methylbutanoyl-CoA(4-) + CO2 + NADH  (cytosol)
   MetaNetX MNXR79602

6. Leucine Transaminase, EC 2.6.1.42, 2.6.1.6, 2.6.1.67
   2-Oxoglutarate + L-leucine <-> 4-methyl-2-oxopentanoate + L-glutamate  (cytosol)
   Genes: 1154826.3.880_18.peg
   Rhea 18324; KEGG R01090; MetaNetX MNXR96229

7. 2-oxoisovalerate dehydrogenase (acylating; 4-methyl-2-oxopentaoate), EC 1.2.1.25
   4-methyl-2-oxopentanoate + CoA + NAD+ <-> CO2 + Isovaleryl-CoA + NADH  (cytosol)
   MetaNetX MNXR3955

8. Valine Transaminase, EC 2.6.1.42, 2.6.1.6
   2-Oxoglutarate + L-valine <-> 3-methyl-2-oxobutanoate + L-glutamate  (cytosol)
   Genes: 1154826.3.880_18.peg
   KEGG R01214; MetaNetX MNXR96230

9. ketol-acid reductoisomerase (2-Acetolactate), EC 1.1.1.86
   (S)-2-Aceto-2-hydroxybutanoate + H+ + NADPH <-> (R)-2,3-Dihydroxy-3-methylpentanoate + NADP+  (cytosol)

10. Dihydroxy-acid dehydratase (2,3-dihydroxy-3-methylpentanoate), EC 4.2.1.9
   (R)-2,3-Dihydroxy-3-methylpentanoate -> 3-methyl-2-oxopentanoate + H2O  (cytosol)
   MetaNetX MNXR79704

11. 2-Methylacetyl-CoA thiolase, EC 2.3.1.16
   2-methylacetoacetyl-CoA(4-) + CoA -> Acetyl-CoA + Propanoyl-CoA  (cytosol)
   Genes: SAG0097_RS120920
   MetaNetX MNXR342

12. (2R,3S)-2-methylmalyl-CoA hydro-lyase (2-methylfumaryl-CoA-forming)
   L-erythro-3-Methylmalyl-CoA <-> H2O + H+ + Mesaconyl-CoA  (cytosol)
   Genes: WP_000667365.1

Subsystem: Valine, leucine, and isoleucine metabolism